# Cardiolipin Biosynthesis CL(i-12:0/a-21:0/a-17:0/i-17:0)[rac] (SMP0369798)

Organism: Homo sapiens
Category: Metabolite Pathway / Metabolic

## Summary
Cardiolipin (CL) is an important component of the inner mitochondrial membrane where it constitutes about 20% of the total lipid composition. It is essential for the optimal function of numerous enzymes that are involved in mitochondrial energy metabolism (Wikipedia). Cardiolipin biosynthesis occurs mainly in the mitochondria, but there also exists an alternative synthesis route for CDP-diacylglycerol that takes place in the endoplasmic reticulum. This second route may supplement this pathway. All membrane-localized enzymes are coloured dark green in the image. First, dihydroxyacetone phosphate (or glycerone phosphate) from glycolysis is used by the cytosolic enzyme glycerol-3-phosphate dehydrogenase [NAD(+)] to synthesize sn-glycerol 3-phosphate. Second, the mitochondrial outer membrane enzyme glycerol-3-phosphate acyltransferase esterifies an acyl-group to the sn-1 position of sn-glycerol 3-phosphate to form 1-acyl-sn-glycerol 3-phosphate (lysophosphatidic acid or LPA). Third, the enzyme 1-acyl-sn-glycerol-3-phosphate acyltransferase converts LPA into phosphatidic acid (PA or 1,2-diacyl-sn-glycerol 3-phosphate) by esterifying an acyl-group to the sn-2 position of the glycerol backbone. PA is then transferred to the inner mitochondrial membrane to continue cardiolipin synthesis. Fourth, magnesium-dependent phosphatidate cytidylyltransferase catalyzes the conversion of PA into CDP-diacylglycerol. Fifth, CDP-diacylglycerol--glycerol-3-phosphate 3-phosphatidyltransferase synthesizes phosphatidylglycerophosphate (PGP). Sixth, phosphatidylglycerophosphatase and protein-tyrosine phosphatase dephosphorylates PGP to form phosphatidylglycerol (PG). Last, cardiolipin synthase catalyzes the synthesis of cardiolipin by transferring a phosphatidyl group from a second CDP-diacylglycerol to PG. It requires a divalent metal cation cofactor.

## Reactions among these elements
1. Dihydroxyacetone phosphate + NADH => Glycerol 3-phosphate + NAD; catalysed by Glycerol-3-phosphate dehydrogenase [NAD(+)], cytoplasmic (GPD1)
2. Isododecanoyl-CoA + Glycerol 3-phosphate => Coenzyme A + LysoPA(i-12:0/0:0); catalysed by Glycerol-3-phosphate acyltransferase (GPAM)
3. LysoPA(i-12:0/0:0) + Anteisoheneicosanoyl-CoA => PA(i-12:0/a-21:0) + Coenzyme A; catalysed by 1-Acyl-sn-glycerol-3-phosphate acyltransferase epsilon (AGPAT5)
4. Cytidine triphosphate + PA(i-12:0/a-21:0) => Pyrophosphate + CDP-DG(i-12:0/a-21:0); catalysed by Phosphatidate cytidylyltransferase 2 (CDS2)
5. CDP-DG(i-12:0/a-21:0) + Glycerol 3-phosphate => PGP(i-12:0/a-21:0) + Cytidine monophosphate; catalysed by CDP-diacylglycerol--glycerol-3-phosphate 3-phosphatidyltransferase, mitochondrial (PGS1)

## Proteins
Glycerol-3-phosphate dehydrogenase [NAD(+)], cytoplasmic (GPD1, P21695); 1-Acyl-sn-glycerol-3-phosphate acyltransferase epsilon (AGPAT5, Q9NUQ2); Phosphatidate cytidylyltransferase 2 (CDS2, O95674); CDP-diacylglycerol--glycerol-3-phosphate 3-phosphatidyltransferase, mitochondrial (PGS1, Q32NB8); Phosphatidylglycerophosphatase and protein-tyrosine phosphatase 1 (PTPMT1, Q8WUK0); Cardiolipin synthase (CRLS1, Q9UJA2); Glycerol-3-phosphate acyltransferase

## Genes in the diagram
GPAM

## Metabolites
Anteisoheneicosanoyl-CoA; CDP-DG(a-17:0/i-17:0); CDP-DG(i-12:0/a-21:0); Coenzyme A; Cytidine monophosphate; Cytidine triphosphate; Dihydroxyacetone phosphate; Glycerol 3-phosphate; Hydrogen Ion; Isododecanoyl-CoA; LysoPA(i-12:0/0:0); NAD; NADH; PA(i-12:0/a-21:0); PG(16:0/16:0); PGP(i-12:0/a-21:0); Phosphate; Pyrophosphate; Water

## References
PMID 16678169, PMID 21173190, PMID 22409430, PMID 16460752, PMID 24549054, PMID 7772607, PMID 14702039, PMID 17974005